AGORA2 Escherichia coli 8 0569: Pyrimidine catabolism
Organism: Escherichia coli 8 0569
16 reactions and 18 genes.

1. ATP:2-deoxy-5-hydroxymethylcytidine-5-diphosphate phosphotransferase
   2-Deoxy-5-hydroxymethylcytidine-5-diphosphate + ATP <-> 2-Deoxy-5-hydroxymethylcytidine-5-triphosphate + ADP  (cytosol)
   Genes: WP_000963837.1

2. Cytosine Deaminase, EC 3.5.4.1
   cytosine + Water + proton -> Ammonium + uracil  (cytosol)
   Genes: WP_001373485.1 or BC17_RS19960

3. Pyrimidine-Nucleoside Phosphorylase (Uracil), EC 2.4.2.2, 2.4.2.3
   hydrogenphosphate + Uridine <-> alpha-D-Ribose 1-phosphate + uracil  (cytosol)
   Genes: BC17_RS02985 or WP_000045177.1

4. dCTP aminohydrolase (dUMP-forming)
   dCTP + 2 Water -> dUMP + Ammonium + Diphosphate  (cytosol)
   Genes: BC17_RS11665 or WP_000553555.1

5. 5-Nucleotidase (dUMP), EC 3.1.3.5, 3.1.3.89
   dUMP + Water -> Deoxyuridine + hydrogenphosphate  (cytosol)
   Genes: BC17_RS19285 or BC17_RS08205

6. Dihydropyrimidinase (5, 6-Dihydrouracil), EC 3.5.2.2
   5,6-dihydrouracil + Water -> N-carbamoyl-beta-alaninate + proton  (cytosol)
   Genes: BC17_RS01445

7. Dihydropyrimidinase (Dihydrothymine), EC 3.5.2.2
   5,6-dihydrothymine + Water -> 3-Ureidoisobutyrate + proton  (cytosol)
   Genes: BC17_RS01445

8. DUTP Diphosphatase, EC 3.6.1.-, 3.6.1.23, 3.6.1.9
   dUTP + Water -> dUMP + proton + Diphosphate  (cytosol)
   Genes: (WP_000976070.1 or BC17_RS03900) or (WP_001373784.1 or WP_001281927.1 or BC17_RS06700)

9. 5-Methylcytosine aminohydrolase, EC 3.5.4.1
   5-Methylcytosine + Water + proton -> Ammonium + Thymine  (cytosol)
   Genes: WP_001373485.1 or BC17_RS19960

10. Thymidine Phosphorylase, EC 2.4.2.2, 2.4.2.4
   hydrogenphosphate + Thymidine <-> 2-Deoxy-D-ribose 1-phosphate + Thymine  (cytosol)
   Genes: BC17_RS00435 or WP_000477811.1

11. 5-Nucleotidase (UMP), EC 3.1.3.5
   Water + UMP -> hydrogenphosphate + Uridine  (cytosol)
   Genes: BC17_RS19285

12. 5-Nucleotidase (dCMP), EC 3.1.3.5, 3.1.3.89
   dCMP + Water -> Deoxycytidine + hydrogenphosphate  (cytosol)
   Genes: BC17_RS19285

13. Deoxycytidine Deaminase, EC 3.5.4.5
   Deoxycytidine + Water + proton -> Deoxyuridine + Ammonium  (cytosol)
   Genes: (WP_000553555.1 or BC17_RS11665) or BC17_RS18935

14. 5-Nucleotidase (CMP), EC 3.1.3.5, 3.1.3.91
   CMP + Water -> Cytidine + hydrogenphosphate  (cytosol)
   Genes: BC17_RS19285

15. Cytidine Deaminase, EC 3.5.4.5
   Cytidine + Water + proton -> Ammonium + Uridine  (cytosol)
   Genes: (WP_000553555.1 or BC17_RS11665) or BC17_RS18935

16. 5-Nucleotidase (dTMP), EC 3.1.3.35, 3.1.3.5, 3.1.3.89
   dTMP + Water -> hydrogenphosphate + Thymidine  (cytosol)
   Genes: BC17_RS19285

Genes: WP_000963837.1, WP_001373485.1, BC17_RS19960, WP_000553555.1, BC17_RS11665, BC17_RS18935, BC17_RS01445, WP_000976070.1, BC17_RS03900, WP_001373784.1, WP_001281927.1, BC17_RS06700, BC17_RS19285, BC17_RS08205, BC17_RS02985, WP_000045177.1, BC17_RS00435, WP_000477811.1